Lactobacillus rhamnosus strain BFE5264 (Tjmoutinho/Lactobacillus): Reactions with no subsystem (part 2 of 2)
Organism: Lacticaseibacillus rhamnosus
299 reactions and 223 genes.

153. myristoyl-lipoteichoic acid synthesis (n=24), unlinked, D-alanine substituted (rxn10317_c)
   24 ATP + 24 D-Alanine + Myristoyllipoteichoic acid (n=24), linked, unsubstituted => 24 PPi + 24 AMP + 50 H+ + Myristoyllipoteichoic acid (n=24), linked, D-alanine substituted  (cytosol)
   Genes: 47715_._247_._peg_._2992

154. diacylglycerol kinase (n-C14:1) (rxn08296_c), EC 2.7.1.107
   ATP + 1,2-Diacyl-sn-glycerol ditetradec-7-enoyl <=> ADP + 1,2-ditetradec-7-enoyl-sn-glycerol 3-phosphate  (cytosol)
   Genes: 47715_._247_._peg_._718

155. CDP-diacylglycerol synthetase (n-C14:1) (rxn08308_c), EC 2.7.7.41
   CTP + 1,2-ditetradec-7-enoyl-sn-glycerol 3-phosphate <=> PPi + H+ + CDP-1,2-ditetradec-7-enoylglycerol  (cytosol)
   Genes: 47715_._247_._peg_._777

156. O3-acetyl-L-serine:thiosulfate 2-amino-2-carboxyethyltransferase (reducing, L-cysteine-forming) (rxn05733_c), EC 2.5.1.47, 2.5.1.49
   H2S2O3 + O-Acetyl-L-serine + trdrd => Acetate + H+ + Sulfite + L-Cysteine + trdox  (cytosol)
   Genes: 47715_._247_._peg_._2784

157. citrate oxaloacetate-lyase (forming acetate from the pro-S carboxymethyl group of citrate) (rxn00265_c), EC 4.1.3.6
   Citrate <=> Acetate + Oxaloacetate  (cytosol)
   Genes: 47715_._247_._peg_._1066 or 47715_._247_._peg_._1065 or 47715_._247_._peg_._1067

158. NADH dehydrogenase (menaquinone-8 & 0 protons) (rxn08971_c), EC 1.6.5.3
   NADH + H+ + Menaquinone 8 => NAD + Menaquinol 8  (cytosol)
   Genes: 47715_._247_._peg_._1844

159. quinone reductase (rxn08976_c), EC 1.6.5.2, 1.6.5.3
   NADH + H+ + 2-Demethylmenaquinone 8 => NAD + 2-Demethylmenaquinol 8  (cytosol)
   Genes: 47715_._247_._peg_._1844

160. rxn02687 (rxn02687_c), EC 1.1.1.379, 1.2.1.-
   NAD + (R)-Mandelate <=> NADH + H+ + Benzoylformate  (cytosol)
   Genes: 47715_._247_._peg_._2344

161. 4-methyl-pentanoyl-ACP:malonyl-[acyl-carrier-protein] C-acyltransferase (decarboxylating) (rxn05413_c), EC 2.3.1.0
   Malonyl-acyl-carrierprotein- + 4-methyl-pentanoyl-ACP => CO2 + ACP + 6-methyl-3-oxo-heptanoyl-ACP  (cytosol)
   Genes: 47715_._247_._peg_._1287 and 47715_._247_._peg_._1292

162. ATP:sedoheptulose 1-phosphotransferase (rxn02703_c), EC 2.7.1.3
   ATP + Volemulose <=> ADP + Sedoheptulose 1-phosphate  (cytosol)
   Genes: 47715_._247_._peg_._1127

163. reduced-riboflavin:NAD+ oxidoreductase (rxn08521_c), EC 1.5.1.30, 1.5.1.41
   NADH + 2 H+ + Riboflavin <=> NAD + Reduced riboflavin  (cytosol)
   Genes: 47715_._247_._peg_._837

164. 2-Acetolactate carboxy-lyase (rxn02113_c), EC 4.1.1.5
   H+ + ALCTT => CO2 + ACTN  (cytosol)
   Genes: 47715_._247_._peg_._1046

165. NAD kinase (dTTP) (rxn10060_c), EC 2.7.1.23
   NAD + TTP <=> NADP + H+ + dTDP  (cytosol)
   Genes: 47715_._247_._peg_._50

166. methionyl aminopeptidase (rxn12638_c)
   H2O + gly-pro-L => Glycine + L-Proline  (cytosol)
   Genes: 47715_._247_._peg_._237 or (47715_._247_._peg_._2595 or 47715_._247_._peg_._841)

167. FACOAL150(anteiso) (rxn05248_c), EC 6.2.1.3
   ATP + CoA + fa4 => PPi + AMP + fa4coa  (cytosol)
   Genes: 47715_._247_._peg_._1629

168. lactate oxidation (rxn08792_c), EC 1.1.2.3
   L-Lactate + Ubiquinone-8 => Pyruvate + Ubiquinol-8  (cytosol)
   Genes: 47715_._247_._peg_._1710 or 47715_._247_._peg_._1887 or 47715_._247_._peg_._2816 or 47715_._247_._peg_._519

169. 2-Acetolactate pyruvate-lyase (carboxylating) (rxn02185_c), EC 2.2.1.6
   TPP + ALCTT <=> Pyruvate + 2-Hydroxyethyl-ThPP  (cytosol)
   Genes: 47715_._247_._peg_._1047

170. 6-methyl-heptanoyl-ACP:malonyl-[acyl-carrier-protein] C-acyltransferase (decarboxylating) (rxn05417_c), EC 2.3.1.0
   Malonyl-acyl-carrierprotein- + 6-methyl-heptanoyl-ACP => CO2 + ACP + 8-methyl-3-oxo-nonanoyl-ACP  (cytosol)
   Genes: 47715_._247_._peg_._1287 and 47715_._247_._peg_._1292

171. isopentadecanoyl-Diacylglycerol kinase (rxn10256_c), EC 2.7.1.107
   ATP + 1,2-Diisopentadecanoyl-sn-glycerol <=> ADP + 1,2-diisopentadecanoyl-sn-glycerol 3-phosphate  (cytosol)
   Genes: 47715_._247_._peg_._718

172. isopentadecanoyl-phosphatidate cytidylyltransferase (rxn10223_c), EC 2.7.7.41
   CTP + 1,2-diisopentadecanoyl-sn-glycerol 3-phosphate <=> PPi + H+ + CDP-1,2-diisopentadecanoylglycerol  (cytosol)
   Genes: 47715_._247_._peg_._777

173. Biuret amidohydrolase (rxn03848_c), EC 3.5.1.84
   H2O + H+ + Biuret <=> CO2 + NH3 + Urea  (cytosol)
   Genes: 47715_._247_._peg_._512

174. D-ribose aldose-ketose-isomerase (rxn00798_c), EC 5.3.1.20
   D-Ribose <=> D-Ribulose  (cytosol)
   Genes: 47715_._247_._peg_._2317

175. diacylglycerol kinase (n-C18:1) (rxn08300_c), EC 2.7.1.107
   ATP + 1,2-Diacyl-sn-glycerol dioctadec-11-enoyl <=> ADP + 1,2-dioctadec-11-enoyl-sn-glycerol 3-phosphate  (cytosol)
   Genes: 47715_._247_._peg_._718

176. CDP-diacylglycerol synthetase (n-C18:1) (rxn08312_c), EC 2.7.7.41
   CTP + 1,2-dioctadec-11-enoyl-sn-glycerol 3-phosphate <=> PPi + H+ + CDP-1,2-dioctadec-11-enoylglycerol  (cytosol)
   Genes: 47715_._247_._peg_._777

177. diacylglycerol kinase (n-C16:0) (rxn08297_c), EC 2.7.1.107
   ATP + 1,2-Diacyl-sn-glycerol dihexadecanoyl <=> ADP + 1,2-dihexadecanoyl-sn-glycerol 3-phosphate  (cytosol)
   Genes: 47715_._247_._peg_._718

178. CDP-diacylglycerol synthetase (n-C16:0) (rxn08309_c), EC 2.7.7.41
   CTP + 1,2-dihexadecanoyl-sn-glycerol 3-phosphate <=> PPi + H+ + CDP-1,2-dihexadecanoylglycerol  (cytosol)
   Genes: 47715_._247_._peg_._777

179. isopentadecanoyl-lipoteichoic acid synthesis (n=24), unlinked, D-alanine substituted (rxn10322_c)
   24 ATP + 24 D-Alanine + Isopentadecanoyllipoteichoic acid (n=24), linked, unsubstituted => 24 PPi + 24 AMP + 48 H+ + Isopentadecanoyllipoteichoic acid (n=24), linked, D-alanine substituted  (cytosol)
   Genes: 47715_._247_._peg_._2992

180. Undecaprenyl-diphospho-N-acetylmuramoyl-(N-acetylglucosamine)- (rxn03406_c), EC 6.3.1.2
   ATP + NH3 + Undecaprenyl-diphospho-N-acetylmuramoyl-(N-acetylglucosamine)-L-alanyl-D-glutamyl-L-lysyl-D-alanyl-D-alanine => ADP + Phosphate + H+ + Undecaprenyl-diphospho-N-acetylmuramoyl-(N-acetylglucosamine)-L-alanyl-D-glutaminyl-L-lysyl-D-alanyl-D-alanine  (cytosol)
   Genes: 47715_._247_._peg_._850

181. guanylate kinase (GMP:dATP) (rxn09562_c)
   H+ + dATP + GMP <=> GDP + dADP  (cytosol)
   Genes: 47715_._247_._peg_._828

182. rxn03282 (rxn03282_c), EC 1.1.1.1
   NAD + 5beta-Cholestane-3alpha,7alpha,26-triol <=> NADH + H+ + 3alpha,7alpha-Dihydroxy-5beta-cholestan-26-al  (cytosol)
   Genes: 47715_._247_._peg_._1974 or 47715_._247_._peg_._2970

183. Isomaltose 6-alpha-D-glucanohydrolase (rxn01259_c), EC 3.2.1.10
   H2O + Brachiose => 2 D-Glucose  (cytosol)
   Genes: 47715_._247_._peg_._1945 or 47715_._247_._peg_._1977 or 47715_._247_._peg_._2655

184. RNA transcription (rxn13784_c)
   => RNA transcription  (cytosol)
   Genes: 47715_._247_._peg_._1655 and 47715_._247_._peg_._1691 and 47715_._247_._peg_._1692 and 47715_._247_._peg_._2098 and 47715_._247_._peg_._2099 and 47715_._247_._peg_._2230 and 47715_._247_._peg_._705 and 47715_._247_._peg_._772 and 47715_._247_._peg_._805

185. N-Methylhexanamide amidohydrolase (rxn02584_c), EC 3.5.1.39
   H2O + N-Methylhexanamide <=> Methanamine + Hexanoate  (cytosol)
   Genes: 47715_._247_._peg_._71

186. ATP:[protein]-L-tyrosine O-phosphotransferase (receptor-type) (rxn06181_c), EC 2.7.10.1, 2.7.10.2, 2.7.12.1
   ATP + Protein tyrosine <=> ADP + Protein tyrosine phosphate  (cytosol)
   Genes: 47715_._247_._peg_._626

187. alpha-D-Hexose 1-phosphate 1,6-phosphomutase (rxn02379_c), EC 5.4.2.2
   alpha-D-Hexose 1-phosphate <=> alpha-D-Hexose 6-phosphate  (cytosol)
   Genes: 47715_._247_._peg_._129 or 47715_._247_._peg_._1942

188. isotetradecanoyl-lipoteichoic acid synthesis (n=24), unlinked, D-alanine substituted (rxn10321_c)
   24 ATP + 24 D-Alanine + Isotetradecanoyllipoteichoic acid (n=24), linked, unsubstituted => 24 PPi + 24 AMP + 48 H+ + Isotetradecanoyllipoteichoic acid (n=24), linked, D-alanine substituted  (cytosol)
   Genes: 47715_._247_._peg_._2992

189. aminopeptidase (rxn12643_c), EC 3.4.13.18
   H2O + Ala-Leu => L-Alanine + L-Leucine  (cytosol)
   Genes: 47715_._247_._peg_._237 or (47715_._247_._peg_._2595 or 47715_._247_._peg_._841)

190. Secondary_alcohol:NAD+ oxidoreductase (rxn05872_c), EC 1.1.1.1
   NAD + Secondary alcohol <=> NADH + H+ + Ketone  (cytosol)
   Genes: 47715_._247_._peg_._1974 or 47715_._247_._peg_._2970

191. myristoyl-lipoteichoic acid synthesis (n=24), linked, glucose substituted (rxn10299_c), EC 2.4.1.52
   24 UDP-glucose + Myristoyllipoteichoic acid (n=24), linked, unsubstituted <=> 24 UDP + Myristoyllipoteichoic acid (n=24), linked, glucose substituted  (cytosol)
   Genes: 47715_._247_._peg_._1456 or 47715_._247_._peg_._1457 or 47715_._247_._peg_._2591 or 47715_._247_._peg_._2592

192. FACOAL170(anteiso) (rxn05251_c), EC 6.2.1.3
   ATP + CoA + fa12 => PPi + AMP + fa12coa  (cytosol)
   Genes: 47715_._247_._peg_._1629

193. Protein biosynthesis (rxn13782_c)
   => Protein biosynthesis  (cytosol)
   Genes: (47715_._247_._peg_._1054 or 47715_._247_._peg_._1473) and (47715_._247_._peg_._1610 or 47715_._247_._peg_._57) and 47715_._247_._peg_._1041 and 47715_._247_._peg_._1184 and 47715_._247_._peg_._1450 and 47715_._247_._peg_._1460 and 47715_._247_._peg_._1495 and 47715_._247_._peg_._1500 and 47715_._247_._peg_._1640 and 47715_._247_._peg_._1641 and 47715_._247_._peg_._1654 and 47715_._247_._peg_._1656 and 47715_._247_._peg_._1657 and 47715_._247_._peg_._1658 and 47715_._247_._peg_._1662 and 47715_._247_._peg_._1663 and 47715_._247_._peg_._1664 and 47715_._247_._peg_._1665 and 47715_._247_._peg_._1666 and 47715_._247_._peg_._1667 and 47715_._247_._peg_._1668 and 47715_._247_._peg_._1669 and 47715_._247_._peg_._1670 and 47715_._247_._peg_._1671 and 47715_._247_._peg_._1672 and 47715_._247_._peg_._1673 and 47715_._247_._peg_._1674 and 47715_._247_._peg_._1675 and 47715_._247_._peg_._1676 and 47715_._247_._peg_._1677 and 47715_._247_._peg_._1678 and 47715_._247_._peg_._1679 and 47715_._247_._peg_._1680 and 47715_._247_._peg_._1681 and 47715_._247_._peg_._1687 and 47715_._247_._peg_._1688 and 47715_._247_._peg_._1695 and 47715_._247_._peg_._1702 and 47715_._247_._peg_._1839 and 47715_._247_._peg_._1881 and 47715_._247_._peg_._1904 and 47715_._247_._peg_._202 and 47715_._247_._peg_._203 and 47715_._247_._peg_._204 and 47715_._247_._peg_._2233 and 47715_._247_._peg_._2243 and 47715_._247_._peg_._2245 and 47715_._247_._peg_._2354 and 47715_._247_._peg_._2979 and 47715_._247_._peg_._33 and 47715_._247_._peg_._449 and 47715_._247_._peg_._457 and 47715_._247_._peg_._487 and 47715_._247_._peg_._533 and 47715_._247_._peg_._534 and 47715_._247_._peg_._564 and 47715_._247_._peg_._686 and 47715_._247_._peg_._707 and 47715_._247_._peg_._708 and 47715_._247_._peg_._722 and 47715_._247_._peg_._727 and 47715_._247_._peg_._728 and 47715_._247_._peg_._783 and 47715_._247_._peg_._794 and 47715_._247_._peg_._798 and 47715_._247_._peg_._817 and 47715_._247_._peg_._824 and 47715_._247_._peg_._842 and 47715_._247_._peg_._844 and 47715_._247_._peg_._869 and 47715_._247_._peg_._870 and 47715_._247_._peg_._895 and 47715_._247_._peg_._896 and 47715_._247_._peg_._904 and 47715_._247_._peg_._938

194. D-Mannitol-1-phosphate:NAD+ 5-oxidoreductase (rxn00546_c), EC 1.1.1.17
   NAD + D-mannitol-1-phosphate <=> NADH + H+ + D-fructose-6-phosphate  (cytosol)
   Genes: 47715_._247_._peg_._2197 or 47715_._247_._peg_._2197

195. ITP:D-fructose-6-phosphate 1-phosphotransferase (rxn00557_c), EC 2.7.1.11
   ITP + D-fructose-6-phosphate <=> H+ + IDP + D-fructose-1,6-bisphosphate  (cytosol)
   Genes: 47715_._247_._peg_._411

196. UTP:D-fructose-6-phosphate 1-phosphotransferase (rxn00556_c), EC 2.7.1.11
   UTP + D-fructose-6-phosphate <=> UDP + H+ + D-fructose-1,6-bisphosphate  (cytosol)
   Genes: 47715_._247_._peg_._411

197. ADP:D-fructose-6-phosphate 1-phosphotransferase (rxn04043_c), EC 2.7.1.146
   ADP + D-fructose-6-phosphate <=> AMP + 2 H+ + D-fructose-1,6-bisphosphate  (cytosol)
   Genes: 47715_._247_._peg_._2619

198. CTP:D-fructose-6-phosphate 1-phosphotransferase (rxn00554_c), EC 2.7.1.11
   CTP + D-fructose-6-phosphate <=> H+ + CDP + D-fructose-1,6-bisphosphate  (cytosol)
   Genes: 47715_._247_._peg_._411

199. D-mannose-6-phosphate aldose-ketose-isomerase (rxn00559_c), EC 5.3.1.8
   D-mannose-6-phosphate <=> D-fructose-6-phosphate  (cytosol)
   Genes: 47715_._247_._peg_._2573

200. D-glucose-6-phosphate aldose-ketose-isomerase (rxn00558_c), EC 5.3.1.9
   D-glucose-6-phosphate <=> D-fructose-6-phosphate  (cytosol)
   Genes: 47715_._247_._peg_._273 or 47715_._247_._peg_._333

201. 12-methyl-tridecanoyl-ACP:malonyl-[acyl-carrier-protein] C-acyltransferase (decarboxylating) (rxn05429_c), EC 2.3.1.0
   Malonyl-acyl-carrierprotein- + 12-methyl-tridecanoyl-ACP => CO2 + ACP + 14-methyl-3-oxo-pentadecanoyl-ACP  (cytosol)
   Genes: 47715_._247_._peg_._1287 and 47715_._247_._peg_._1292

202. isohexadecanoyl-Diacylglycerol kinase (rxn10258_c), EC 2.7.1.107
   ATP + 1,2-Diisohexadecanoyl-sn-glycerol <=> ADP + 1,2-diisohexadecanoyl-sn-glycerol 3-phosphate  (cytosol)
   Genes: 47715_._247_._peg_._718

203. isohexadecanoyl-phosphatidate cytidylyltransferase (rxn10225_c), EC 2.7.7.41
   CTP + 1,2-diisohexadecanoyl-sn-glycerol 3-phosphate <=> PPi + H+ + CDP-1,2-diisohexadecanoylglycerol  (cytosol)
   Genes: 47715_._247_._peg_._777

204. palmitoyl-lipoteichoic acid synthesis (n=24), unlinked, D-alanine substituted (rxn10316_c)
   24 ATP + 24 D-Alanine + Palmitoyllipoteichoic acid (n=24), linked, unsubstituted => 24 PPi + 24 AMP + 48 H+ + Palmitoyllipoteichoic acid (n=24), linked, D-alanine substituted  (cytosol)
   Genes: 47715_._247_._peg_._2992

205. isohexadecanoyl-lipoteichoic acid synthesis (n=24), unlinked, D-alanine substituted (rxn10324_c)
   24 ATP + 24 D-Alanine + Isohexadecanoyllipoteichoic acid (n=24), linked, unsubstituted => 24 PPi + 24 AMP + 48 H+ + Isohexadecanoyllipoteichoic acid (n=24), linked, D-alanine substituted  (cytosol)
   Genes: 47715_._247_._peg_._2992

206. Sepiapterin aminohydrolase (rxn02131_c), EC 3.5.4.24
   H2O + H+ + Sepiapterin <=> NH3 + Xanthopterin-B2  (cytosol)
   Genes: 47715_._247_._peg_._2300

207. fatty-acid--CoA ligase (hexadecenoate), peroxisomal (rxn09450_c)
   ATP + CoA + hexadecenoate => PPi + AMP + Hexadecenoyl-CoA  (cytosol)
   Genes: 47715_._247_._peg_._1629

208. Maltodextrin glucosidase (dextrin) (rxn09989_c)
   5 H2O + Dextrin => 6 D-Glucose  (cytosol)
   Genes: 47715_._247_._peg_._1945 or 47715_._247_._peg_._1977 or 47715_._247_._peg_._2655

209. anteisopentadecanoyl-lipoteichoic acid synthesis (n=24), linked, glucose substituted (rxn10305_c), EC 2.4.1.52
   24 UDP-glucose + Anteisopentadecanoyllipoteichoic acid (n=24), linked, unsubstituted <=> 24 UDP + Anteisopentadecanoyllipoteichoic acid (n=24), linked, glucose substituted  (cytosol)
   Genes: 47715_._247_._peg_._1456 or 47715_._247_._peg_._1457 or 47715_._247_._peg_._2591 or 47715_._247_._peg_._2592

210. UDPglucosamine 4-epimerase (rxn02737_c), EC 5.1.3.16
   UDP-glucosamine <=> UDP-galactosamine  (cytosol)
   Genes: 47715_._247_._peg_._1170 or 47715_._247_._peg_._2865

211. Arbutin 6-phosphate glucohydrolase (rxn08025_c), EC 3.2.1.86
   H2O + Arbutin-6P <=> D-glucose-6-phosphate + Quinol  (cytosol)
   Genes: 47715_._247_._peg_._1363 or 47715_._247_._peg_._2413 or 47715_._247_._peg_._246 or 47715_._247_._peg_._2680

212. 6-phospho-beta-glucosidase (rxn09992_c)
   H2O + Salicin-6P => D-glucose-6-phosphate + Saligenin  (cytosol)
   Genes: 47715_._247_._peg_._1363 or 47715_._247_._peg_._2413 or 47715_._247_._peg_._246 or 47715_._247_._peg_._2680

213. ATP:erythritol 4-phosphotransferase (rxn01754_c), EC 2.7.1.27
   ATP + Phycite <=> ADP + D-Erythritol 4-phosphate  (cytosol)
   Genes: 47715_._247_._peg_._1956 or 47715_._247_._peg_._2855

214. 3-Oxooctodecanoyl-ACP:malonyl-[acyl-carrier-protein] C-acyltransferase (decarboxylating) (rxn05460_c), EC 2.3.1.0
   hexadecanoyl-acp + Malonyl-acyl-carrierprotein- => CO2 + ACP + 3-Oxooctodecanoyl-ACP  (cytosol)
   Genes: 47715_._247_._peg_._1287 and 47715_._247_._peg_._1292

215. rxn04132 (rxn04132_c)
   H2O + 5-Hydroxyisourate => CO2 + H+ + (R)-Allantoin  (cytosol)

216. L-Lactate dehydrogenase (menaquinone) (rxn08793_c), EC 1.1.2.3
   L-Lactate + Menaquinone 8 => Pyruvate + Menaquinol 8  (cytosol)
   Genes: 47715_._247_._peg_._1710 or 47715_._247_._peg_._1887 or 47715_._247_._peg_._2816 or 47715_._247_._peg_._519

217. ATP:viomycin O-phosphotransferase (rxn02576_c), EC 2.7.1.103
   ATP + Viomycin <=> ADP + H+ + O-Phosphoviomycin  (cytosol)
   Genes: 47715_._247_._peg_._718

218. anteisopentadecanoyl-Diacylglycerol kinase (rxn10257_c), EC 2.7.1.107
   ATP + 1,2-Dianteisopentadecanoyl-sn-glycerol <=> ADP + 1,2-dianteisopentadecanoyl-sn-glycerol 3-phosphate  (cytosol)
   Genes: 47715_._247_._peg_._718

219. anteisopentadecanoyl-phosphatidate cytidylyltransferase (rxn10224_c), EC 2.7.7.41
   CTP + 1,2-dianteisopentadecanoyl-sn-glycerol 3-phosphate <=> PPi + H+ + CDP-1,2-dianteisopentadecanoylglycerol  (cytosol)
   Genes: 47715_._247_._peg_._777

220. anteisopentadecanoyl-lipoteichoic acid synthesis (n=24), unlinked, D-alanine substituted (rxn10323_c)
   24 ATP + 24 D-Alanine + Anteisopentadecanoyllipoteichoic acid (n=24), linked, unsubstituted => 24 PPi + 24 AMP + 47 H+ + Anteisopentadecanoyllipoteichoic acid (n=24), linked, D-alanine substituted  (cytosol)
   Genes: 47715_._247_._peg_._2992

221. ATP:protein-L-histidine N(pi)-phosphotransferase (rxn06197_c), EC 2.7.13.1
   ATP + Protein histidine <=> ADP + H+ + Protein N-pros-phosphohistidine  (cytosol)
   Genes: 47715_._247_._peg_._1356 or 47715_._247_._peg_._2442

222. L-Serine hydro-lyase (adding homocysteine) (rxn03380_c), EC 4.2.1.22
   L-Serine + Selenohomocysteine <=> H2O + Selenocystathionine  (cytosol)
   Genes: 47715_._247_._peg_._1799

223. FACOAL140(ISO) (rxn05247_c), EC 6.2.1.3
   ATP + CoA + fa1 => PPi + AMP + fa1coa  (cytosol)
   Genes: 47715_._247_._peg_._1629

224. isotetradecanoyl-lipoteichoic acid synthesis (n=24), linked, glucose substituted (rxn10303_c), EC 2.4.1.52
   24 UDP-glucose + Isotetradecanoyllipoteichoic acid (n=24), linked, unsubstituted <=> 24 UDP + Isotetradecanoyllipoteichoic acid (n=24), linked, glucose substituted  (cytosol)
   Genes: 47715_._247_._peg_._1456 or 47715_._247_._peg_._1457 or 47715_._247_._peg_._2591 or 47715_._247_._peg_._2592

225. rxn06750 (rxn06750_c), EC 2.4.99.8
   CMP-N-acetylneuraminate + GM2 <=> CMP + H+ + GD2  (cytosol)
   Genes: 47715_._247_._peg_._834

226. PPTT (rxn03892_c), EC 2.5.1.-, 2.5.1.33
   Isopentenyldiphosphate + pendp => PPi + H+ + all-trans-Hexaprenyl diphosphate  (cytosol)
   Genes: (47715_._247_._peg_._1355 or 47715_._247_._peg_._1483) or 47715_._247_._peg_._1482

227. trans-hexaprenyltranstransferase (rxn03891_c), EC 2.5.1.-, 2.5.1.30
   Isopentenyldiphosphate + all-trans-Hexaprenyl diphosphate => PPi + H+ + all-trans-Heptaprenyl diphosphate  (cytosol)
   Genes: (47715_._247_._peg_._1355 or 47715_._247_._peg_._1483) and 47715_._247_._peg_._1482

228. rxn12008 (rxn12008_c), EC 2.5.1.-
   Isopentenyldiphosphate + all-trans-Heptaprenyl diphosphate => PPi + H+ + Farnesylfarnesylgeraniol  (cytosol)

229. [Protein]-L-serine epimerase (rxn06870_c), EC 5.1.1.16
   Protein serine <=> [Protein]-D-serine  (cytosol)
   Genes: 47715_._247_._peg_._2994

230. FACOAL170(ISO) (rxn05252_c), EC 6.2.1.3
   ATP + CoA + fa11 => PPi + AMP + fa11coa  (cytosol)
   Genes: 47715_._247_._peg_._1629

231. CMP-N-acetylneuraminate:alpha-N-acetylneuraminyl-2,3-beta-D-galactoside alpha-2,8-N-acetylneuraminyltransferase (rxn06728_c), EC 2.4.99.8
   CMP-N-acetylneuraminate + alpha-N-Acetylneuraminyl-2,3-beta-D-galactosyl-R <=> CMP + H+ + alpha-N-Acetylneuraminyl-2,8-alpha-N-acetylneuraminyl-2,3-beta-D- galactosyl-R  (cytosol)
   Genes: 47715_._247_._peg_._834

232. S-Methyl-3-phospho-1-thio-D-glycerate phosphohydrolase (rxn03002_c), EC 3.1.3.14
   H2O + S-Methyl-3-phospho-1-thio-D-glycerate <=> Phosphate + H+ + S-Methyl-1-thio-D-glycerate  (cytosol)
   Genes: 47715_._247_._peg_._2952

233. isohexadecanoyl-lipoteichoic acid synthesis (n=24), linked, glucose substituted (rxn10306_c), EC 2.4.1.52
   24 UDP-glucose + Isohexadecanoyllipoteichoic acid (n=24), linked, unsubstituted <=> 24 UDP + Isohexadecanoyllipoteichoic acid (n=24), linked, glucose substituted  (cytosol)
   Genes: 47715_._247_._peg_._1456 or 47715_._247_._peg_._1457 or 47715_._247_._peg_._2591 or 47715_._247_._peg_._2592

234. Lysolecithin 2,3-acylmutase (rxn02391_c), EC 5.4.1.1
   3-Lysolecithin <=> 2-Lysolecithin  (cytosol)
   Genes: 47715_._247_._peg_._103 or 47715_._247_._peg_._165

235. FACOAL150(ISO) (rxn05249_c), EC 6.2.1.3
   ATP + CoA + fa3 => PPi + AMP + fa3coa  (cytosol)
   Genes: 47715_._247_._peg_._1629

236. CoA,glutathione:NADP+ oxidoreductase (disulfide-forming) (rxn03980_c), EC 1.8.1.10
   NADP + CoA + GSH <=> NADPH + CoA-glutathione  (cytosol)
   Genes: 47715_._247_._peg_._2427

237. Dihydrolipoamide:NAD+ oxidoreductase (rxn01241_c), EC 1.8.1.4
   NAD + Dihydrolipoamide <=> NADH + H+ + Lipoamide  (cytosol)
   Genes: 47715_._247_._peg_._518

238. 2-oxoglutarate:[dihydrolipoyllysine-residue succinyltransferase]-lipoyllysine 2-oxidoreductase (decarboxylating, acceptor-succinylating) (rxn01243_c), EC 1.2.4.2
   2-Oxoglutarate + H+ + Lipoamide <=> CO2 + S-Succinyldihydrolipoamide  (cytosol)
   Genes: 47715_._247_._peg_._2744

239. diacylglycerol kinase (n-C12:0) (rxn08294_c), EC 2.7.1.107
   ATP + 1,2-Diacyl-sn-glycerol didodecanoyl <=> ADP + 1,2-didodecanoyl-sn-glycerol 3-phosphate  (cytosol)
   Genes: 47715_._247_._peg_._718

240. CDP-diacylglycerol synthetase (n-C12:0) (rxn08306_c), EC 2.7.7.41
   CTP + 1,2-didodecanoyl-sn-glycerol 3-phosphate <=> PPi + H+ + CDP-1,2-didodecanoylglycerol  (cytosol)
   Genes: 47715_._247_._peg_._777

241. 6-phospho-beta-D-glucosyl-(1->4)-D-glucose 6-phosphoglucohydrolase (rxn00608_c), EC 3.2.1.86
   H2O + cellobiose 6-phoshate => D-Glucose + D-glucose-6-phosphate  (cytosol)
   Genes: (47715_._247_._peg_._1363 or 47715_._247_._peg_._2413 or 47715_._247_._peg_._246 or 47715_._247_._peg_._2680) or (47715_._247_._peg_._1363 or 47715_._247_._peg_._2413 or 47715_._247_._peg_._246 or 47715_._247_._peg_._2680)

242. Undecaprenyl-diphospho-N-acetylmuramoyl-(N-acetylglucosamine)- (rxn03409_c), EC 6.3.1.2
   ATP + NH3 + Undecaprenyl-diphospho-N-acetylmuramoyl--N-acetylglucosamine-L-ala-D-glu-meso-2-6-diaminopimeloyl-D-ala-D-ala => ADP + Phosphate + H+ + Undecaprenyl-diphospho-N-acetylmuramoyl-(N-acetylglucosamine)-L-alanyl-D-glutaminyl-meso-2,6-diaminopimeloyl-D-alanyl-D-alanine  (cytosol)
   Genes: 47715_._247_._peg_._850

243. rxn03931 (rxn03931_c), EC 3.7.1.-
   H2O + DKDI => H+ + DKH  (cytosol)
   Genes: 47715_._247_._peg_._2514

244. ATP:5-dehydro-2-deoxy-D-gluconate 6-phosphotransferase (rxn03932_c)
   ATP + DKH <=> ADP + H+ + DKHP  (cytosol)
   Genes: 47715_._247_._peg_._2512 and 47715_._247_._peg_._2513

245. adenylate kinase (Inorganic triphosphate) (rxn10052_c)
   AMP + Triphosphate <=> ADP + PPi  (cytosol)
   Genes: 47715_._247_._peg_._1660

246. rxn04133 (rxn04133_c)
   H2O + 5-Hydroxyisourate => CO2 + H+ + Allantoin  (cytosol)

247. Acetamide amidohydrolase (rxn00231_c), EC 3.5.1.4
   H2O + Acetamide => NH3 + Acetate  (cytosol)
   Genes: 47715_._247_._peg_._2215

248. 8-methyl-nonanoyl-ACP:malonyl-[acyl-carrier-protein] C-acyltransferase (decarboxylating) (rxn05421_c), EC 2.3.1.0
   Malonyl-acyl-carrierprotein- + 8-methyl-nonanoyl-ACP => CO2 + ACP + 10-methyl-3-oxo-undecanoyl-ACP  (cytosol)
   Genes: 47715_._247_._peg_._1287 and 47715_._247_._peg_._1292

249. hydrogen peroxide reductase (thioredoxin) (rxn09296_c), EC 1.11.1.-
   H2O2 + trdrd => 2 H2O + trdox  (cytosol)
   Genes: Thioredoxin or Thioredoxin

250. isotetradecanoyl-Diacylglycerol kinase (rxn10255_c), EC 2.7.1.107
   ATP + 1,2-Diisotetradecanoyl-sn-glycerol <=> ADP + 1,2-diisotetradecanoyl-sn-glycerol 3-phosphate  (cytosol)
   Genes: 47715_._247_._peg_._718

251. isotetradecanoyl-phosphatidate cytidylyltransferase (rxn10222_c), EC 2.7.7.41
   CTP + 1,2-diisotetradecanoyl-sn-glycerol 3-phosphate <=> PPi + H+ + CDP-1,2-diisotetradecanoylglycerol  (cytosol)
   Genes: 47715_._247_._peg_._777

252. S-Alkyl-L-cysteine S-oxide alkyl-sulfenate-lyase (rxn06517_c), EC 4.4.1.4
   S-Alkyl-L-cysteine S-oxide <=> Dehydroalanine + Alkyl sulfenate  (cytosol)
   Genes: 47715_._247_._peg_._41

253. fatty-acid--CoA ligase (octadecenoate) (rxn09448_c)
   ATP + CoA + octadecenoate => PPi + AMP + Octadecenoyl-CoA  (cytosol)
   Genes: 47715_._247_._peg_._1629

254. diacylglycerol kinase (n-C14:0) (rxn08295_c), EC 2.7.1.107
   ATP + 1,2-Diacyl-sn-glycerol ditetradecanoyl <=> ADP + 1,2-ditetradecanoyl-sn-glycerol 3-phosphate  (cytosol)
   Genes: 47715_._247_._peg_._718

255. CDP-diacylglycerol synthetase (n-C14:0) (rxn08307_c), EC 2.7.7.41
   CTP + 1,2-ditetradecanoyl-sn-glycerol 3-phosphate <=> PPi + H+ + CDP-1,2-ditetradecanoylglycerol  (cytosol)
   Genes: 47715_._247_._peg_._777

256. 2-dehydropantoate formaldehyde-lyase (3-methyl-2-oxobutanoate-forming) (rxn00905_c), EC 2.1.2.11, 4.1.2.12
   2-Dehydropantoate <=> Formaldehyde + 3-Methyl-2-oxobutanoate  (cytosol)
   Genes: 47715_._247_._peg_._957

257. formaldehyde:NAD+ oxidoreductase (mycothiol-formylating) (rxn03618_c), EC 1.2.1.-, 1.2.1.66
   NAD + Formaldehyde + Mycothiol <=> NADH + H+ + S-Formylmycothiol  (cytosol)
   Genes: 47715_._247_._peg_._2344

258. 10-methyl-undecanoyl-ACP:malonyl-[acyl-carrier-protein] C-acyltransferase (decarboxylating) (rxn05425_c), EC 2.3.1.0
   Malonyl-acyl-carrierprotein- + 10-methyl-undecanoyl-ACP => CO2 + ACP + 12-methyl-3-oxo-tridecanoyl-ACP  (cytosol)
   Genes: 47715_._247_._peg_._1287 and 47715_._247_._peg_._1292

259. diacylglycerol kinase (n-C16:1) (rxn08298_c), EC 2.7.1.107
   ATP + 1,2-Diacyl-sn-glycerol dihexadec-9-enoyl <=> ADP + 1,2-dihexadec-9-enoyl-sn-glycerol 3-phosphate  (cytosol)
   Genes: 47715_._247_._peg_._718

260. CDP-diacylglycerol synthetase (n-C16:1) (rxn08310_c), EC 2.7.7.41
   CTP + 1,2-dihexadec-9-enoyl-sn-glycerol 3-phosphate <=> PPi + H+ + CDP-1,2-dihexadec-9-enoylglycerol  (cytosol)
   Genes: 47715_._247_._peg_._777

261. TECA4S (rxn10197_c)
   H2O + 30 UDP-glucose + 30 UDP-N-acetyl-D-galactosamine => 30 UDP + 30 H+ + 30 UMP + tcam  (cytosol)

262. Lysophospholipase L1 (2-acylglycerophosphoglycerol, n-C18:0) (periplasm) (rxn08815_c), EC 3.1.1.5
   H+ + ocdca + Glycerophosphoglycerol => H2O + 1-Acyl-sn-glycero-3-phosphoglycerol octadecanoyl  (cytosol)

263. Phospholipase A2 (phosphatidylglycerol, n-C18:0) (periplasm) (rxn09163_c), EC 3.1.1.4
   H+ + ocdca + 1-Acyl-sn-glycero-3-phosphoglycerol octadecanoyl => H2O + Phosphatidylglycerol dioctadecanoyl  (cytosol)

264. stearoyl-cardiolipin synthase (rxn10336_c)
   2 Phosphatidylglycerol dioctadecanoyl => Glycerol + Stearoylcardiolipin (B. subtilis)  (cytosol)

265. isoheptadecanoyl-UDP-glucosyltransferase (monoglucosyl) (rxn10283_c)
   UDP-glucose + 1,2-Diisoheptadecanoyl-sn-glycerol => UDP + Monoglucosyl-1,2 diisoheptadecanoylglycerol  (cytosol)

266. isoheptadecanoyl-UDP-glucosyltransferase (diglucosyl) (rxn10274_c)
   UDP-glucose + Monoglucosyl-1,2 diisoheptadecanoylglycerol => UDP + Diglucosyl-1,2 diisoheptadecanoylglycerol  (cytosol)

267. isoheptadecanoyl-lipoteichoic acid synthesis (n=24), linked, unsubstituted (rxn10292_c), EC 2.7.8.12
   24 CDPglycerol + Diglucosyl-1,2 diisoheptadecanoylglycerol => 24 CMP + 24 H+ + Isoheptadecanoyllipoteichoic acid (n=24), linked, unsubstituted  (cytosol)

268. isoheptadecanoyl-lipoteichoic acid synthesis (n=24), linked, glucose substituted (rxn10301_c), EC 2.4.1.52
   24 UDP-glucose + Isoheptadecanoyllipoteichoic acid (n=24), linked, unsubstituted <=> 24 UDP + Isoheptadecanoyllipoteichoic acid (n=24), linked, glucose substituted  (cytosol)
   Genes: 47715_._247_._peg_._1456 or 47715_._247_._peg_._1457 or 47715_._247_._peg_._2591 or 47715_._247_._peg_._2592

269. isoheptadecanoyl-lipoteichoic acid synthesis (n=24), unlinked, D-alanine substituted (rxn10319_c)
   24 ATP + 24 D-Alanine + Isoheptadecanoyllipoteichoic acid (n=24), linked, unsubstituted => 24 PPi + 24 AMP + 48 H+ + Isoheptadecanoyllipoteichoic acid (n=24), linked, D-alanine substituted  (cytosol)
   Genes: 47715_._247_._peg_._2992

270. isoheptadecanoyl-lipoteichoic acid synthesis (n=24), linked, N-acetylglucosamine substituted (rxn10310_c), EC 2.7.8.-
   24 UDP-N-acetylglucosamine + Isoheptadecanoyllipoteichoic acid (n=24), linked, unsubstituted => 24 UDP + Isoheptadecanoyllipoteichoic acid (n=24), linked, N-acetyl-D-glucosamine  (cytosol)

271. 2-octaprenylphenol hydroxylase (rxn12225_c)
   O2 + 2 2-Octaprenylphenol => 2 2-Octaprenyl-6-hydroxyphenol  (cytosol)

272. anteisoheptadecanoyl-UDP-glucosyltransferase (monoglucosyl) (rxn10284_c)
   UDP-glucose + 1,2-Dianteisoheptadecanoyl-sn-glycerol => UDP + Monoglucosyl-1,2 dianteisoheptadecanoylglycerol  (cytosol)

273. anteisoheptadecanoyl-UDP-glucosyltransferase (diglucosyl) (rxn10275_c)
   UDP-glucose + Monoglucosyl-1,2 dianteisoheptadecanoylglycerol => UDP + Diglucosyl-1,2 dianteisoheptadecanoylglycerol  (cytosol)

274. anteisoheptadecanoyl-lipoteichoic acid synthesis (n=24), linked, unsubstituted (rxn10293_c), EC 2.7.8.12
   24 CDPglycerol + Diglucosyl-1,2 dianteisoheptadecanoylglycerol => 24 CMP + 24 H+ + Anteisoheptadecanoyllipoteichoic acid (n=24), linked, unsubstituted  (cytosol)

275. anteisoheptadecanoyl-lipoteichoic acid synthesis (n=24), linked, glucose substituted (rxn10302_c), EC 2.4.1.52
   24 UDP-glucose + Anteisoheptadecanoyllipoteichoic acid (n=24), linked, unsubstituted <=> 24 UDP + Anteisoheptadecanoyllipoteichoic acid (n=24), linked, glucose substituted  (cytosol)
   Genes: 47715_._247_._peg_._1456 or 47715_._247_._peg_._1457 or 47715_._247_._peg_._2591 or 47715_._247_._peg_._2592

276. anteisoheptadecanoyl-lipoteichoic acid synthesis (n=24), unlinked, D-alanine substituted (rxn10320_c)
   24 ATP + 24 D-Alanine + Anteisoheptadecanoyllipoteichoic acid (n=24), linked, unsubstituted => 24 PPi + 24 AMP + 48 H+ + Anteisoheptadecanoyllipoteichoic acid (n=24), linked, D-alanine substituted  (cytosol)
   Genes: 47715_._247_._peg_._2992

277. anteisoheptadecanoyl-lipoteichoic acid synthesis (n=24), linked, N-acetylglucosamine substituted (rxn10311_c), EC 2.7.8.-
   24 UDP-N-acetylglucosamine + Anteisoheptadecanoyllipoteichoic acid (n=24), linked, unsubstituted => 24 UDP + Anteisoheptadecanoyllipoteichoic acid (n=24), linked, N-acetyl-D-glucosamine  (cytosol)

278. 2-octaprenyl-6-methoxyphenol hydroxylase (rxn12224_c)
   O2 + 2-Octaprenyl-6-methoxyphenol => H2O + 2-Octaprenyl-6-methoxy-1,4-benzoquinone  (cytosol)

279. Adenosine 3',5'-bisphosphate 3'-phosphohydrolase (rxn00137_c), EC 3.1.3.7
   H2O + Adenosine 3-5-bisphosphate => Phosphate + AMP  (cytosol)

280. stearoyl-UDP-glucosyltransferase (monoglucosyl) (rxn10282_c)
   UDP-glucose + 1,2-Diacyl-sn-glycerol dioctadecanoyl => UDP + Monoglucosyl-1,2 distearoylglycerol  (cytosol)

281. stearoyl-UDP-glucosyltransferase (diglucosyl) (rxn10273_c)
   UDP-glucose + Monoglucosyl-1,2 distearoylglycerol => UDP + Diglucosyl-1,2 distearoylglycerol  (cytosol)

282. stearoyl-lipoteichoic acid synthesis (n=24), linked, unsubstituted (rxn10291_c), EC 2.7.8.12
   24 CDPglycerol + Diglucosyl-1,2 distearoylglycerol => 24 CMP + 24 H+ + Stearoyllipoteichoic acid (n=24), linked, unsubstituted  (cytosol)

283. stearoyl-lipoteichoic acid synthesis (n=24), linked, glucose substituted (rxn10300_c), EC 2.4.1.52
   24 UDP-glucose + Stearoyllipoteichoic acid (n=24), linked, unsubstituted <=> 24 UDP + Stearoyllipoteichoic acid (n=24), linked, glucose substituted  (cytosol)
   Genes: 47715_._247_._peg_._1456 or 47715_._247_._peg_._1457 or 47715_._247_._peg_._2591 or 47715_._247_._peg_._2592

284. stearoyl-lipoteichoic acid synthesis (n=24), unlinked, D-alanine substituted (rxn10318_c)
   24 ATP + 24 D-Alanine + Stearoyllipoteichoic acid (n=24), linked, unsubstituted => 24 PPi + 24 AMP + 48 H+ + Stearoyllipoteichoic acid (n=24), linked, D-alanine substituted  (cytosol)
   Genes: 47715_._247_._peg_._2992

285. stearoyl-lipoteichoic acid synthesis (n=24), linked, N-acetylglucosamine substituted (rxn10309_c), EC 2.7.8.-
   24 UDP-N-acetylglucosamine + Stearoyllipoteichoic acid (n=24), linked, unsubstituted => 24 UDP + Stearoyllipoteichoic acid (n=24), linked, N-acetyl-D-glucosamine  (cytosol)

286. CDP-glycerol:poly(glycerophosphate) glycerophosphotransferase (rxn10192_c), EC 2.7.8.12
   45 CDPglycerol + N-Acetyl-beta-D-mannosaminyl-1,4-N-acetyl-D- glucosaminyldiphosphoundecaprenol => 45 CMP + 45 H+ + Prenol-45n teichoic acid  (cytosol)

287. Poly(glycerol-phosphate) alpha-glucosyltransferase (rxn10193_c), EC 2.4.1.52
   45 UDP-glucose + Prenol-45n teichoic acid <=> 45 UDP + Prenol-45n teichoic acid-glucose substituted  (cytosol)
   Genes: 47715_._247_._peg_._1456 or 47715_._247_._peg_._1457 or 47715_._247_._peg_._2591 or 47715_._247_._peg_._2592

288. D-alanine-poly(phosphoribitol) ligase (rxn10191_c), EC 6.1.1.13
   45 ATP + 45 D-Alanine + Prenol-45n teichoic acid => 45 PPi + 45 AMP + 90 H+ + Prenol-45n teichoic acid-alanine substituted  (cytosol)
   Genes: 47715_._247_._peg_._2989 and 47715_._247_._peg_._2990 and 47715_._247_._peg_._2992

289. Lysophospholipase L2 (2-acylglycerophosphoethanolamine, n-C18:0) (rxn08843_c), EC 3.1.1.5
   H+ + Glycerophosphoethanolamine + ocdca => H2O + 2-Acyl-sn-glycero-3-phosphoethanolamine (n-C18:0)  (cytosol)

290. Phospholipase A1 (phosphatidylethanolamine, n-C18:0) (periplasm) (rxn09135_c), EC 3.1.1.32
   H+ + ocdca + 2-Acyl-sn-glycero-3-phosphoethanolamine (n-C18:0) => H2O + phosphatidylethanolamine dioctadecanoyl  (cytosol)

291. L-Serine hydro-lyase (adding homocysteine) (rxn00953_c), EC 4.2.1.22
   L-Serine + Homocysteine <=> H2O + Cystathionine  (cytosol)
   Genes: 47715_._247_._peg_._1799 or 47715_._247_._peg_._1799

292. Cystathionine L-homocysteine-lyase (deaminating) (rxn00950_c), EC 4.4.1.8
   H2O + Cystathionine => NH3 + Pyruvate + Homocysteine  (cytosol)
   Genes: 47715_._247_._peg_._41

293. Methyltransferase (rxn11944_c), EC 2.1.1.-
   S-Adenosyl-L-methionine + Tetrahydropteroyltri-L-glutamate => S-Adenosyl-homocysteine + H+ + 5-Methyltetrahydropteroyltri-L-glutamate  (cytosol)
   Genes: 47715_._247_._peg_._2807

294. S-adenosylmethione:2-demthylmenaquinone methyltransferase (menaquinone 7) (rxn13661_c)
   S-Adenosyl-homocysteine + H+ + Menaquinone 7 => S-Adenosyl-L-methionine + 2dmmq7  (cytosol)

295. 1,4-dihydroxy-2-naphthoate octaprenyltransferase (rxn05267_c)
   NADH + CO2 + PPi + H+ + 2dmmq7 => NAD + 1-4-Dihydroxy-2-naphthoate + all-trans-Heptaprenyl diphosphate  (cytosol)

296. biotin-carboxyl-carrier-protein:carbon-dioxide ligase (ADP-forming) (rxn06672_c), EC 6.3.4.14
   ATP + H2CO3 + Holo-[carboxylase] <=> ADP + Phosphate + H+ + Carboxybiotin-carboxyl-carrier protein  (cytosol)
   Genes: 47715_._247_._peg_._1284 and 47715_._247_._peg_._1286

297. Acetyl-CoA:carbon-dioxide ligase (ADP-forming) (rxn06673_c), EC 6.4.1.2
   Acetyl-CoA + Carboxybiotin-carboxyl-carrier protein => Malonyl-CoA + Holo-[carboxylase]  (cytosol)
   Genes: 47715_._247_._peg_._1282 and 47715_._247_._peg_._1283

298. glycogen synthase (ADPGlc) (rxn08615_c), EC 2.4.1.21
   ADPglucose + glycogen(n-1) <=> ADP + Glycogen  (cytosol)
   Genes: 47715_._247_._peg_._1190

299. 1,4-alpha-glucan-branching enzyme (rxn05740_c)
   Phosphate + Glycogen <=> Glucose-1-phosphate + glycogen(n-1)  (cytosol)
   Genes: 47715_._247_._peg_._1189